1496.897 (emmamglass/PATHGENN): Styrene degradation
Organism: Clostridioides difficile
3 reactions and 6 genes.
The model file names no subsystems; reactions are grouped by the subsystem or pathway that their identifiers have in BiGG, VMH, KEGG or MetaCyc, so a group may be only a fragment of its pathway.
The model names genes by KEGG entries, such as cdf:CD630_28420. These are probably homologs, not this organism's own genes.

- NH3 + PACT → Benzyl cyanide + 2 H2O + H+ in the cytosol. NIT2 (NITRILASE 2) (EC 3.5.5.1), encoded by cdf:CD630_28420 or lrs:PX52LOC_04805.
- Acrylamide + H2O → Acrylate + NH3 in the cytosol. Acrylamidase (EC 3.5.1.4), encoded by vei:Veis_0353 or fbt:D770_25305 or lagg:B0E33_10030.
- 2-Hydroxy-6-oxoocta-2,4,7-trienoate + H2O → Oxopent-4-enoate + H+ + Acrylate in the cytosol. 2-Hydroxy-6-oxoocta-2,4,7-trienoate formylhydrolase (EC 3.7.1.9), encoded by pnp:IJ22_48610.